Path2Models BMID000000140314: genome-scale metabolic model of Thermosphaera aggregans (strain DSM 11486 / M11TL)
Generated automatically from KEGG and MetaCyc with the SuBliMinaL Toolbox for the Path2Models project (PMID 24180668). The file also holds 781 placeholder transport steps without genes, one for each metabolite, which are not listed.

The model has 644 reactions, 1503 metabolites and 516 genes. Metabolites by compartment: intracellular 735, extracellular 735, biomass 33.
The model assigns no subsystems; reactions are grouped by the KEGG pathway of their KEGG reaction, so a group may be only a fragment of its pathway. Arrows are two-way because the pipeline did not curate directions.

Subsystems (reactions, genes):
- Reactions with no subsystem: 205, 159
- Pyrimidine metabolism: 48, 54
- Purine metabolism: 40, 59
- Glycolysis / Gluconeogenesis: 39, 63
- Carbon fixation pathways in prokaryotes: 26, 40
- Methane metabolism: 23, 46
- Arginine and proline metabolism: 23, 22
- Aminoacyl-tRNA biosynthesis: 23, 44
- Pentose phosphate pathway: 22, 26
- Citrate cycle (TCA cycle): 21, 30
- Pyruvate metabolism: 19, 37
- Glycine, serine and threonine metabolism: 19, 24
- Alanine, aspartate and glutamate metabolism: 19, 15
- Cysteine and methionine metabolism: 19, 23
- Butanoate metabolism: 15, 24
- One carbon pool by folate: 15, 6
- Carbon fixation in photosynthetic organisms: 14, 16
- Amino sugar and nucleotide sugar metabolism: 14, 14
- Galactose metabolism: 13, 6
- Glyoxylate and dicarboxylate metabolism: 13, 15
- Fructose and mannose metabolism: 11, 12
- Terpenoid backbone biosynthesis: 11, 11
- Pantothenate and CoA biosynthesis: 11, 11
- Riboflavin metabolism: 11, 6
- Starch and sucrose metabolism: 8, 9
- Valine, leucine and isoleucine degradation: 8, 21
- Propanoate metabolism: 8, 16
- Nitrogen metabolism: 8, 8
- Streptomycin biosynthesis: 8, 14
- Thiamine metabolism: 8, 12
- Nicotinate and nicotinamide metabolism: 8, 11
- Glutathione metabolism: 7, 5
- Phenylalanine, tyrosine and tryptophan biosynthesis: 7, 1
- Folate biosynthesis: 7, 7
- beta-Alanine metabolism: 6, 6
- Tyrosine metabolism: 6, 3
- Selenocompound metabolism: 6, 4
- Glycerophospholipid metabolism: 6, 5
- Inositol phosphate metabolism: 5, 6
- Ubiquinone and other terpenoid-quinone biosynthesis: 5, 4
- Fatty acid degradation: 4, 3
- Lysine degradation: 4, 3
- Sulfur metabolism: 4, 7
- Isoquinoline alkaloid biosynthesis: 4, 2
- Phenylalanine metabolism: 4, 1
- Polyketide sugar unit biosynthesis: 4, 8
- Lysine biosynthesis: 4, 5
- Benzoate degradation: 3, 2
- Tryptophan metabolism: 3, 2
- D-Glutamine and D-glutamate metabolism: 3, 6
- Cyanoamino acid metabolism: 3, 4
- Tropane, piperidine and pyridine alkaloid biosynthesis: 3, 1
- Biotin metabolism: 3, 2
- N-Glycan biosynthesis: 3, 4
- Synthesis and degradation of ketone bodies: 2, 2
- Butirosin and neomycin biosynthesis: 2, 2
- Chloroalkane and chloroalkene degradation: 2, 1
- Naphthalene degradation: 2, 1
- Vitamin B6 metabolism: 2, 4
- Lipoic acid metabolism: 2, 3
- Porphyrin and chlorophyll metabolism: 2, 3
- Retinol metabolism: 2, 1
- Fatty acid elongation: 1, 1
- Taurine and hypotaurine metabolism: 1, 3
- Betalain biosynthesis: 1, 1
- Novobiocin biosynthesis: 1, 1
- Dioxin degradation: 1, 1
- Biosynthesis of vancomycin group antibiotics: 1, 2
- Nitrotoluene degradation: 1, 10
- Arachidonic acid metabolism: 1, 2
- Various types of N-glycan biosynthesis: 1, 1
- Xylene degradation: 1, 1
- Aminobenzoate degradation: 1, 0
- Glycerolipid metabolism: 1, 0

Biomass reaction BIOMASS_REACTION: glycine + L-tyrosine zwitterion + L-aspartate(1-) + L-lysinium(1+) + L-threonine zwitterion + L-isoleucine zwitterion + L-leucine zwitterion + L-valine zwitterion + L-argininium(1+) + L-asparagine zwitterion + glutamate(1-) + L-glutamine zwitterion + L-proline + L-histidine zwitterion + L-alanine zwitterion + L-serine + L-cysteine zwitterion + L-methionine zwitterion + L-phenylalanine + L-tryptophan zwitterion + AMP + GMP(3-) + CMP + UMP(2-) + dAMP + dGMP(2-) + dCMP(2-) + dTMP + glycogen + ATP => ADP + phosphate + biomass